Glycine, serine and threonine metabolism in Anaeromyxobacter sp. (strain K)
Subsystem of Path2Models BMID000000141492, a genome-scale metabolic model of Anaeromyxobacter sp. (strain K). It holds 36 reactions and 64 genes.
The model assigns no subsystems; reactions are grouped by the KEGG pathway of their KEGG reaction, so a group may be only a fragment of its pathway. Arrows are two-way because the pipeline did not curate directions.

- H2O + L-cystathionine dizwitterion <=> homocysteine zwitterion + L-serine in the intracellular. L-serine hydro-lyase (adding homocysteine; L-cystathionine-forming) (EC 4.2.1.22), encoded by AnaeK_3378 or AnaeK_3763 or MetaCyc_GHB0_1576_MONOMER or MetaCyc_GHB0_2613_MONOMER or MetaCyc_GHB0_2798_MONOMER.
- homocysteine zwitterion + betaine <=> N,N-dimethylglycine zwitterion + L-methionine zwitterion in the intracellular. Trimethylaminoacetate:L-homosysteine S-methyltransferase (EC 2.1.1.5), encoded by AnaeK_0092 or AnaeK_2062.
- L-serine + glyoxylate <=> glycine + 3-hydroxypyruvate in the intracellular. L-Serine:glyoxylate aminotransferase (EC 2.6.1.45), encoded by AnaeK_3093 or AnaeK_2836.
- glycine + acetaldehyde <=> L-allothreonine zwitterion in the intracellular. L-Allothreonine acetaldehyde-lyase (EC 4.1.2.48, 4.1.2.49, 4.1.2.5), encoded by AnaeK_1003.
- H2O + sarcosine + dioxygen <=> hydrogen peroxide + glycine + formaldehyde in the intracellular. sarcosine:oxygen oxidoreductase (demethylating) (EC 1.5.3.1), encoded by AnaeK_1379 or AnaeK_1380.
- H2O + Electron-transferring flavoprotein + sarcosine <=> a reduced electron-transfer flavoprotein + glycine + formaldehyde in the intracellular. sarcosine:electron-transfer flavoprotein oxidoreductase (demethylating) (EC 1.5.8.3), encoded by AnaeK_1379 or AnaeK_1380.
- (6R)-5,10-methylenetetrahydrofolate + H2O + glycine <=> L-serine + (6S)-5,6,7,8-tetrahydrofolate in the intracellular. 5,10-Methylenetetrahydrofolate:glycine hydroxymethyltransferase (EC 2.1.2.1), encoded by AnaeK_2836 or AnaeK_2620 or MetaCyc_GHB0_2877_MONOMER.
- pyruvate + L-serine <=> L-alanine zwitterion + 3-hydroxypyruvate in the intracellular. L-Serine:pyruvate aminotransferase (EC 2.6.1.51), encoded by AnaeK_3093.
- H(+) + NADH(2-) + 3-hydroxypyruvate <=> D-glycerate + NAD(+) in the intracellular. D-Glycerate:NAD+ 2-oxidoreductase (EC 1.1.1.26, 1.1.1.29, 1.1.1.79, 1.1.1.81), encoded by AnaeK_4079 or AnaeK_2002.
- H(+) + 3-hydroxypyruvate + NADPH <=> D-glycerate + NADP(+) in the intracellular. D-Glycerate:NADP+ 2-oxidoreductase (EC 1.1.1.79, 1.1.1.81, 1.1.1.92), encoded by AnaeK_4079 or AnaeK_2002.
- H(+) + 4-phosphonato-L-aspartic acid(2-) + NADPH <=> L-aspartate 4-semialdehyde + NADP(+) + phosphate in the intracellular. L-Aspartate-4-semialdehyde:NADP+ oxidoreductase (phosphorylating) (EC 1.2.1.11), encoded by AnaeK_0410 or AnaeK_3644 or MetaCyc_GHB0_413_MONOMER or MetaCyc_GHB0_3696_MONOMER.
- H(+) + NADH(2-) + L-aspartate 4-semialdehyde <=> L-homoserine zwitterion + NAD(+) in the intracellular. L-Homoserine:NAD+ oxidoreductase (EC 1.1.1.3), encoded by AnaeK_2222 or AnaeK_4040.
- H(+) + O-phosphonato-L-homoserine(2-) + ADP <=> ATP + L-homoserine zwitterion in the intracellular. ATP:L-homoserine O-phosphotransferase (EC 2.7.1.39), encoded by AnaeK_3412 or MetaCyc_GHB0_3457_MONOMER.
- H(+) + L-aspartate 4-semialdehyde + NADPH <=> L-homoserine zwitterion + NADP(+) in the intracellular. L-homoserine:NADP+ oxidoreductase (EC 1.1.1.3), encoded by AnaeK_2222 or AnaeK_4040 or MetaCyc_GHB0_2246_MONOMER or MetaCyc_GHB0_2489_MONOMER or MetaCyc_GHB0_4099_MONOMER.
- H(+) + NADH(2-) + 3-phospho-hydroxypyruvate <=> 3-phospho-D-glycerate + NAD(+) in the intracellular. 3-Phospho-D-glycerate:NAD+ 2-oxidoreductase (EC 1.1.1.95), encoded by AnaeK_3048 or MetaCyc_GHB0_2633_MONOMER.
- 3-phospho-D-glycerate <=> 2-phospho-D-glycerate in the intracellular. 2-Phospho-D-glycerate 2,3-phosphomutase (EC 5.4.2.1, 5.4.2.4), encoded by AnaeK_0246 or AnaeK_2980 or MetaCyc_GHB0_3023_MONOMER or MetaCyc_GHB0_248_MONOMER.
- 2 H(+) + NADH(2-) + L-2-amino-3-oxobutanoate <=> L-threonine zwitterion + NAD(+) in the intracellular. L-threonine:NAD+ oxidoreductase (EC 1.1.1.103), encoded by AnaeK_1783 or MetaCyc_GHB0_1802_MONOMER.
- H(+) + NADH(2-) + lipoylprotein <=> dihydrolipoylprotein + NAD(+) in the intracellular. dihydrolipoylprotein:NAD+ oxidoreductase (EC 1.8.1.4), encoded by AnaeK_2038.
- NH4(+) + dihydrolipoylprotein + (6R)-5,10-methylenetetrahydrofolate <=> (6S)-5,6,7,8-tetrahydrofolate + S(8)-aminomethyldihydrolipoylprotein in the intracellular. S-aminomethyldihydrolipoylprotein:(6S)-tetrahydrofolate aminomethyltransferase (ammonia-forming) (EC 2.1.2.10), encoded by AnaeK_2620 or AnaeK_2836.
- CO(2) + S(8)-aminomethyldihydrolipoylprotein <=> glycine + lipoylprotein in the intracellular. glycine:lipoylprotein oxidoreductase (decarboxylating and acceptor-aminomethylating) (EC 1.4.4.2), encoded by AnaeK_2622 or AnaeK_2623.
- glycine + acetaldehyde <=> L-threonine zwitterion in the intracellular. L-threonine acetaldehyde-lyase (glycine-forming) (EC 4.1.2.48, 4.1.2.5), encoded by AnaeK_1003 or MetaCyc_GHB0_1010_MONOMER.
- NH4(+) + 2-oxobutanoate <=> L-threonine zwitterion in the intracellular. L-threonine ammonia-lyase (2-oxobutanoate-forming) (EC 4.3.1.19), encoded by AnaeK_3529 or MetaCyc_GHB0_3580_MONOMER.
- O-phosphonato-L-homoserine(2-) + H2O <=> L-threonine zwitterion + phosphate in the intracellular. O-phospho-L-homoserine phosphate-lyase (adding water;L-threonine-forming) (EC 4.2.3.1, 4.2.99.2), encoded by AnaeK_2124 or AnaeK_3579 or MetaCyc_GHB0_3630_MONOMER or MetaCyc_GHB0_2148_MONOMER.
- H(+) + CoA + L-2-amino-3-oxobutanoate <=> acetyl-CoA(4-) + glycine in the intracellular. Acetyl-CoA:glycine C-acetyltransferase (EC 2.3.1.29, 2.3.1.37), encoded by AnaeK_1784 or MetaCyc_GHB0_1803_MONOMER.
- 2-oxoglutarate + glycine <=> glyoxylate + L-glutamate in the intracellular. Glycine:2-oxoglutarate aminotransferase (EC 2.6.1.4, 2.6.1.44), encoded by AnaeK_3093.
- 2-oxoglutarate + O-phospho-L-serine <=> 3-phospho-hydroxypyruvate + L-glutamate in the intracellular. 3-Phosphoserine:2-oxoglutarate aminotransferase (EC 2.6.1.52), encoded by AnaeK_2708 or MetaCyc_GHB0_2746_MONOMER.
- H2O + 2 ferricytochrome c + glycine <=> 2 H(+) + NH4(+) + 2 ferrocytochrome c + glyoxylate in the intracellular. Glycine:ferricytochrome-c oxidoreductase (deaminating) (EC 1.4.2.1), encoded by AnaeK_3093.
- H2O + glycine + dioxygen <=> NH4(+) + hydrogen peroxide + glyoxylate in the intracellular. glycine:oxygen oxidoreductase (deaminating) (EC 1.4.3.19, 1.4.3.3), encoded by AnaeK_3093 or MetaCyc_GHB0_148_MONOMER.
- H2O + L-cystathionine dizwitterion <=> NH4(+) + 2-oxobutanoate + L-cysteine zwitterion in the intracellular. L-cystathionine cysteine-lyase (deaminating; 2-oxobutanoate-forming) (EC 4.4.1.1), encoded by AnaeK_3764 or MetaCyc_GHB0_3820_MONOMER.
- H2O + L-cysteine zwitterion <=> H(+) + L-serine + hydrogen sulfide in the intracellular. L-serine hydro-lyase (adding hydrogen sulfide, L-cysteine-forming) (EC 4.2.1.22, 4.4.1.1), encoded by AnaeK_3378 or AnaeK_3763.
- NH4(+) + pyruvate <=> L-serine in the intracellular. L-serine ammonia-lyase (EC 4.2.1.13, 4.3.1.15, 4.3.1.17, 4.3.1.19), encoded by AnaeK_3529.
- H(+) + CMP + 3-sn-phosphatidyl-L-serine <=> a CDP-diacylglycerol + L-serine in the intracellular. CDP-diacylglycerol:L-serine 3-phosphatidyltransferase (EC 2.7.8.8), encoded by AnaeK_3681 or MetaCyc_GHB0_3734_MONOMER.
- H2O + D-glyceraldehyde 3-phosphate + L-tryptophan zwitterion <=> L-serine + (1S,2R)-1-C-(indol-3-yl)glycerol 3-phosphate(2-) in the intracellular. L-serine hydro-lyase [adding 1-C-(indol-3-yl)glycerol 3-phosphate; L-tryptophan and glyceraldehyde-3-phosphate-forming] (EC 4.2.1.20), encoded by AnaeK_3805 or AnaeK_4173 or AnaeK_4174 or MetaCyc_GHB0_3861_MONOMER or MetaCyc_GHB0_4232_MONOMER or MetaCyc_GHB0_4233_MONOMER.
- H2O + O-phospho-L-serine <=> L-serine + phosphate in the intracellular. O-phospho-L-serine phosphohydrolase (EC 3.1.3.2, 3.1.3.26, 3.1.3.3, 3.1.3.8), no gene assigned.
- NH4(+) + hydrogen peroxide + methylglyoxal <=> ammonioacetone + H2O + dioxygen in the intracellular. aminoacetone:oxygen oxidoreductase(deaminating) (EC 1.4.3.21, 1.4.3.4), no gene assigned.
- ATP + L-aspartate(1-) <=> 4-phosphonato-L-aspartic acid(2-) + ADP in the intracellular. ATP:L-aspartate 4-phosphotransferase (EC 2.7.2.4), encoded by AnaeK_2045 or AnaeK_3655 or MetaCyc_GHB0_2067_MONOMER or MetaCyc_GHB0_3707_MONOMER.

Genes: AnaeK_0246, AnaeK_2980, MetaCyc_GHB0_3023_MONOMER, MetaCyc_GHB0_248_MONOMER, AnaeK_3093, AnaeK_2836, AnaeK_3048, MetaCyc_GHB0_2633_MONOMER, AnaeK_3378, AnaeK_3763, MetaCyc_GHB0_1576_MONOMER, MetaCyc_GHB0_2613_MONOMER, MetaCyc_GHB0_2798_MONOMER, AnaeK_3764, MetaCyc_GHB0_3820_MONOMER, AnaeK_1003, AnaeK_2045, AnaeK_3655, MetaCyc_GHB0_2067_MONOMER, MetaCyc_GHB0_3707_MONOMER, AnaeK_2708, MetaCyc_GHB0_2746_MONOMER, AnaeK_1379, AnaeK_1380, AnaeK_2620, MetaCyc_GHB0_2877_MONOMER, AnaeK_3529, MetaCyc_GHB0_3580_MONOMER, MetaCyc_GHB0_1010_MONOMER, AnaeK_2124, AnaeK_3579, MetaCyc_GHB0_3630_MONOMER, MetaCyc_GHB0_2148_MONOMER, AnaeK_1783, MetaCyc_GHB0_1802_MONOMER, AnaeK_1784, MetaCyc_GHB0_1803_MONOMER, AnaeK_0410, AnaeK_3644, MetaCyc_GHB0_413_MONOMER, MetaCyc_GHB0_3696_MONOMER, AnaeK_3412, MetaCyc_GHB0_3457_MONOMER, AnaeK_2622, AnaeK_2623, AnaeK_2222, AnaeK_4040, MetaCyc_GHB0_2246_MONOMER, MetaCyc_GHB0_2489_MONOMER, MetaCyc_GHB0_4099_MONOMER, AnaeK_4079, AnaeK_2002, AnaeK_2038, AnaeK_3681, MetaCyc_GHB0_3734_MONOMER, AnaeK_3805, AnaeK_4173, AnaeK_4174, MetaCyc_GHB0_3861_MONOMER, MetaCyc_GHB0_4232_MONOMER, MetaCyc_GHB0_4233_MONOMER, AnaeK_0092, AnaeK_2062, MetaCyc_GHB0_148_MONOMER